One subsystem of Model Exported from COBRA Toolbox (hongzhonglu/yeast_GEM_multi_omics_analysis), a genome-scale metabolic model of Saccharomyces cerevisiae S288C: 26 reactions and 2 genes.

1. 1D-myo-inositol 1-phosphate transport
   1D-myo-inositol 1-phosphate (s_0127) <=> 1D-myo-inositol 1-phosphate (s_0126)  (cytoplasm)

2. ADP transport
   ADP (s_0394) <=> ADP (s_0395)  (cytoplasm)

3. ATP transport
   ATP (s_0434) <=> ATP (s_0435)  (cytoplasm)

4. CO2 transport
   CO2 (s_0456) <=> CO2 (s_0457)  (cytoplasm)

5. coenzyme A transport
   CoA (s_0529) <=> CoA (s_0530)  (cytoplasm)

6. dolichol phosphate transport
   dolichyl phosphate (s_0645) <=> dolichyl phosphate (s_0646)  (cytoplasm)

7. ergosta-5,6,22,24,(28)-tetraen-3beta-ol transport
   ergosta-5,7,22,24(28)-tetraen-3beta-ol (s_0662) <=> ergosta-5,7,22,24(28)-tetraen-3beta-ol (s_0663)  (cytoplasm)

8. ergosterol transport
   ergosterol (s_0667) <=> ergosterol (s_0666)  (cytoplasm)

9. H+ diffusion
   H+ (s_0794) <=> H+ (s_0795)  (cytoplasm)

10. hexacosanoyl-CoA transport
   hexacosanoyl-CoA (s_0816) <=> hexacosanoyl-CoA (s_0817)  (cytoplasm)

11. mannan transport
   mannan (s_1107) <=> mannan (s_1108)  (cytoplasm)

12. NADP(+) transport
   NADP(+) (s_1207) <=> NADP(+) (s_1208)  (cytoplasm)

13. NADPH transport
   NADPH (s_1212) <=> NADPH (s_1213)  (cytoplasm)

14. O2 transport
   oxygen (s_1275) <=> oxygen (s_1276)  (cytoplasm)

15. palmitoyl-CoA transport
   palmitoyl-CoA (s_1302) <=> palmitoyl-CoA (s_1303)  (cytoplasm)

16. squalene transport
   squalene (s_1447) <=> squalene (s_1448)  (cytoplasm)

17. squalene-2,3-epoxide transport
   (S)-2,3-epoxysqualene (s_0038) <=> (S)-2,3-epoxysqualene (s_0037)  (cytoplasm)

18. tetracosanoyl-CoA transport
   tetracosanoyl-CoA (s_1479) <=> tetracosanoyl-CoA (s_1480)  (cytoplasm)

19. water diffusion
   H2O (s_0803) <=> H2O (s_0804)  (cytoplasm)
   Genes: AQY2 or AQY1

20. long-chain base transport
   long-chain base backbone (s_3726) => long-chain base backbone (s_3727)  (cytoplasm)
   Note: pseudo-reaction part of the SLIMEr formalism (PR #112); units in mg/gDWh

21. long-chain base phosphate transport
   long-chain base phosphate backbone (s_3728) => long-chain base phosphate backbone (s_3729)  (cytoplasm)
   Note: pseudo-reaction part of the SLIMEr formalism (PR #112); units in mg/gDWh

22. acetate transport
   acetate (s_0362) <=> acetate (s_0363)  (cytoplasm)

23. O-phosphoethanolamine transport
   H+ (s_0794) + O-phosphoethanolamine (s_1239) <=> H+ (s_0795) + O-phosphoethanolamine (s_1240)  (cytoplasm)

24. UMP transport
   UMP (s_1545) <=> UMP (s_3781)  (cytoplasm)

25. glutathione transport
   glutathione (s_0750) <=> glutathione (s_3831)  (cytoplasm)

26. UDP-D-glucose transport
   UDP-D-glucose (s_1543) <=> UDP-D-glucose (s_4015)  (cytoplasm)

Subsystem: Transport [c, er]